One subsystem of model_modified (SysBioChalmers/EnzymeConstrained_humanModels), a genome-scale metabolic model of Homo sapiens: 16 reactions and 14 genes.

1. HMR_1973, EC 1.1.1.62, 1.1.1.64
   4-androstene-3,17-dione + H+ + NADPH -> NADP+ + testosterone  (cytosol)
   Genes: HSD17B6 or HSD17B7 or HSD17B12 or AKR1C3 or HSD17B11 or HSD17B8
   Evidence: PMID 2197970, 8547185, 8075637, 9536209, 10049998

2. 3-Oxo-5Alpha-Steroid 4-Dehydrogenase (NADP+), EC 1.3.1.22
   H+ + NADPH + testosterone -> 5-alpha-dihydrotestosterone + NADP+  (cytosol)
   Genes: SRD5A3 or SRD5A1 or SRD5A2
   Evidence: PMID 2339109, 1944596, 9208814, 17986282, 9536209

3. HMR_2025, EC 3.1.6.2
   5-alpha-dihydrotestosterone + H+ + sulfate <-> 5alpha-dihydrotestosterone-sulfate + H2O  (cytosol)
   Genes: STS
   Evidence: PMID 11886493

4. HMR_1974, EC 1.1.1.62, 1.1.1.64
   4-androstene-3,17-dione + H+ + NADPH -> NADP+ + testosterone  (endoplasmic reticulum)
   Genes: HSD17B6 or HSD17B7 or HSD17B12 or AKR1C3 or HSD17B11 or HSD17B8
   Evidence: PMID 10049998

5. HMR_1977, EC 1.3.1.22
   H+ + NADPH + testosterone -> 5-alpha-dihydrotestosterone + NADP+  (endoplasmic reticulum)
   Genes: SRD5A3 or SRD5A1 or SRD5A2
   Evidence: PMID 2339109, 1944596, 9208814, 17986282, 9536209

6. Delta4-3-Oxosteroid 5Beta-Reductase, EC 1.3.1.3, 1.3.99.6
   4-androstene-3,17-dione + H+ + NADPH <-> 5alpha-androstane-3,17-dione + NADP+  (cytosol)
   Genes: AKR1D1

7. 3 (Or 17)Alpha-Hydroxysteroid Dehydrogenase, EC 1.1.1.209, 1.1.1.213, 1.1.1.50
   5alpha-androstane-3,17-dione + H+ + NADH -> androsterone + NAD+  (cytosol)
   Genes: AKR1C2 or AKR1C1 or AKR1C3

8. HMR_2020, EC 3.1.6.2
   androsterone sulfate + H2O <-> androsterone + H+ + sulfate  (cytosol)
   Genes: STS
   Evidence: PMID 2969800

9. 3 (Or 17)Alpha-Hydroxysteroid Dehydrogenase, EC 1.1.1.209, 1.1.1.213, 1.1.1.50
   5alpha-androstane-3,17-dione + H+ + NADPH -> androsterone + NADP+  (cytosol)
   Genes: AKR1C2 or AKR1C1 or AKR1C3

10. HMR_2015, EC 1.3.1.22
   4-androstene-3,17-dione + H+ + NADPH <-> 5alpha-androstane-3,17-dione + NADP+  (endoplasmic reticulum)
   Genes: SRD5A3 or SRD5A1 or SRD5A2

11. HMR_2017, EC 1.1.1.209, 1.1.1.213, 1.1.1.50
   5alpha-androstane-3,17-dione + H+ + NADH -> androsterone + NAD+  (endoplasmic reticulum)
   Genes: AKR1C2 or AKR1C1 or AKR1C3

12. HMR_2019, EC 1.1.1.209, 1.1.1.213, 1.1.1.50
   5alpha-androstane-3,17-dione + H+ + NADPH -> androsterone + NADP+  (endoplasmic reticulum)
   Genes: AKR1C2 or AKR1C1 or AKR1C3

13. HMR_1952, EC 2.8.2.2
   PAPS + pregnenolone -> H+ + PAP + pregnenolone sulfate  (cytosol)
   Genes: SULT2B1

14. HMR_1953, EC 3.1.6.2
   H2O + pregnenolone sulfate -> H+ + pregnenolone + sulfate  (cytosol)
   Genes: STS
   Evidence: PMID 10049998, 1606923

15. Alcohol Sulfotransferase, EC 2.8.2.2
   17alpha-hydroxypregnenolone + PAPS -> 17alpha-hydroxypregnenolone sulfate + H+ + PAP  (cytosol)
   Genes: SULT2B1
   Evidence: PMID 1606923, 10049998

16. HMR_1963, EC 3.1.6.2
   17alpha-hydroxypregnenolone sulfate + H2O -> 17alpha-hydroxypregnenolone + H+ + sulfate  (cytosol)
   Genes: STS
   Evidence: PMID 1606923, 10049998

Subsystem: Androgen metabolism